Pathway: Degradation of aromatic compounds - Nitrosomonas sp. AL212
KEGG pathway nit01220
Organism: Nitrosomonas sp. AL212 (Prokaryotes > Bacteria > Betaproteobacteria > Nitrosomonas)
The steps and any description are KEGG's general ones. This genome's genes are matched to them by orthology.
Class: Pathway map

[Reactions]
  2-Hydroxymuconate <=> gamma-Oxalocrotonate (R03966, EC 5.3.2.6). Catalysed by 4-oxalocrotonate tautomerase: NAL212_2510.
  2-Hydroxy-5-methyl-cis,cis-muconate <=> 2-Oxo-5-methyl-cis-muconate (R05389, EC 5.3.2.6). Catalysed by 4-oxalocrotonate tautomerase: NAL212_2510.
  4-Methylbenzyl alcohol => p-Tolualdehyde. 4-Methylbenzyl alcohol + NAD+ <=> p-Tolualdehyde + NADH + H+ (R05282, EC 1.1.1.90). Catalysed by aryl-alcohol dehydrogenase: NAL212_2696.
  2-Methylbenzyl alcohol => 2-Methylbenzaldehyde. 2-Methylbenzyl alcohol + NAD+ <=> 2-Methylbenzaldehyde + NADH + H+ (R05348, EC 1.1.1.90). Catalysed by aryl-alcohol dehydrogenase: NAL212_2696.
  3-Methylbenzyl alcohol => 3-Methylbenzaldehyde. 3-Methylbenzyl alcohol + NAD+ <=> 3-Methylbenzaldehyde + NADH + H+ (R05347, EC 1.1.1.90). Catalysed by aryl-alcohol dehydrogenase: NAL212_2696.
  Benzyl alcohol => Benzaldehyde. Benzyl alcohol + NAD+ <=> Benzaldehyde + NADH + H+ (R01763, EC 1.1.1.90). Catalysed by aryl-alcohol dehydrogenase: NAL212_2696.
  3,4-Dihydroxybenzoate => 3-Carboxy-cis,cis-muconate. 3,4-Dihydroxybenzoate + Oxygen <=> 3-Carboxy-cis,cis-muconate (R01631, EC 1.13.11.3). Catalysed by protocatechuate 3,4-dioxygenase, beta subunit: NAL212_2981.
  Phenol => 4-Hydroxybenzoate. 4-Hydroxybenzoate <=> Phenol + CO2 (R01238, EC 4.1.1.61). Catalysed by flavin prenyltransferase: NAL212_2110.
  1-Hydroxymethylnaphthalene => 1-Naphthaldehyde. 1-Hydroxymethylnaphthalene + NAD+ <=> 1-Naphthaldehyde + NADH + H+ (R06917, EC 1.1.1.1). Catalysed by S-(hydroxymethyl)glutathione dehydrogenase / alcohol dehydrogenase: NAL212_0568.
  (2-Naphthyl)methanol => 2-Naphthaldehyde. (2-Naphthyl)methanol + NAD+ <=> 2-Naphthaldehyde + NADH + H+ (R06927, EC 1.1.1.1). Catalysed by S-(hydroxymethyl)glutathione dehydrogenase / alcohol dehydrogenase: NAL212_0568.
